AGORA2 Bacteroides sp 4 3 47FAA: Pyrimidine catabolism
Organism: Bacteroides sp 4 3 47FAA
10 reactions and 9 genes.

1. dCMP deaminase irreversible
   dCMP + H2O + H+ → dUMP + Ammonium  (cytosol)
   Genes: 457394.3.peg.2606

2. 5-Nucleotidase (dUMP), EC 3.1.3.5, 3.1.3.89
   dUMP + H2O → Deoxyuridine + phosphate  (cytosol)
   Genes: (457394.3.peg.1546 and 457394.3.peg.1547) or 457394.3.peg.2119 or 457394.3.peg.3049

3. NAD dependent dihydoorotic acid dehydrogenase
   (S)-dihydroorotate + NAD+ → H+ + NADH + Orotate  (cytosol)
   Genes: 457394.3.1300_10.peg or 457394.3.1301_11.peg

4. DUTP Diphosphatase, EC 3.6.1.-, 3.6.1.23, 3.6.1.9
   dUTP + H2O → dUMP + H+ + Diphosphate  (cytosol)
   Genes: 457394.3.peg.28

5. 5-Nucleotidase (UMP), EC 3.1.3.5
   H2O + UMP → phosphate + Uridine  (cytosol)
   Genes: (457394.3.peg.1546 and 457394.3.peg.1547) or 457394.3.peg.3049

6. 5-Nucleotidase (dCMP), EC 3.1.3.5, 3.1.3.89
   dCMP + H2O → Deoxycytidine + phosphate  (cytosol)
   Genes: (457394.3.peg.1546 and 457394.3.peg.1547) or 457394.3.peg.3049

7. Deoxycytidine Deaminase, EC 3.5.4.5
   Deoxycytidine + H2O + H+ → Deoxyuridine + Ammonium  (cytosol)
   Genes: 457394.3.peg.1928

8. 5-Nucleotidase (CMP), EC 3.1.3.5, 3.1.3.91
   CMP + H2O → Cytidine + phosphate  (cytosol)
   Genes: (457394.3.peg.1546 and 457394.3.peg.1547) or 457394.3.peg.3049

9. Cytidine Deaminase, EC 3.5.4.5
   Cytidine + H2O + H+ → Ammonium + Uridine  (cytosol)
   Genes: 457394.3.peg.1928

10. 5-Nucleotidase (dTMP), EC 3.1.3.35, 3.1.3.5, 3.1.3.89
   dTMP + H2O → phosphate + Thymidine  (cytosol)
   Genes: (457394.3.peg.1546 and 457394.3.peg.1547) or 457394.3.peg.3049